Cardiolipin Biosynthesis CL(i-12:0/i-16:0/a-17:0/a-15:0)[rac] (SMP0442427)

Organism: Homo sapiens
Category: Metabolite Pathway / Metabolic

Summary:
Cardiolipin (CL) is an important component of the inner mitochondrial membrane where it constitutes about 20% of the total lipid composition. It is essential for the optimal function of numerous enzymes that are involved in mitochondrial energy metabolism (Wikipedia). Cardiolipin biosynthesis occurs mainly in the mitochondria, but there also exists an alternative synthesis route for CDP-diacylglycerol that takes place in the endoplasmic reticulum. This second route may supplement this pathway. All membrane-localized enzymes are coloured dark green in the image. First, dihydroxyacetone phosphate (or glycerone phosphate) from glycolysis is used by the cytosolic enzyme glycerol-3-phosphate dehydrogenase [NAD(+)] to synthesize sn-glycerol 3-phosphate. Second, the mitochondrial outer membrane enzyme glycerol-3-phosphate acyltransferase esterifies an acyl-group to the sn-1 position of sn-glycerol 3-phosphate to form 1-acyl-sn-glycerol 3-phosphate (lysophosphatidic acid or LPA). Third, the enzyme 1-acyl-sn-glycerol-3-phosphate acyltransferase converts LPA into phosphatidic acid (PA or 1,2-diacyl-sn-glycerol 3-phosphate) by esterifying an acyl-group to the sn-2 position of the glycerol backbone. PA is then transferred to the inner mitochondrial membrane to continue cardiolipin synthesis. Fourth, magnesium-dependent phosphatidate cytidylyltransferase catalyzes the conversion of PA into CDP-diacylglycerol. Fifth, CDP-diacylglycerol--glycerol-3-phosphate 3-phosphatidyltransferase synthesizes phosphatidylglycerophosphate (PGP). Sixth, phosphatidylglycerophosphatase and protein-tyrosine phosphatase dephosphorylates PGP to form phosphatidylglycerol (PG). Last, cardiolipin synthase catalyzes the synthesis of cardiolipin by transferring a phosphatidyl group from a second CDP-diacylglycerol to PG. It requires a divalent metal cation cofactor.

References:
PMID 16678169, PMID 21173190, PMID 22409430, PMID 18238778, PMID 24549054, PMID 7772607, PMID 14702039, PMID 17974005